Pathway: Biosynthesis of secondary metabolites - Burkholderia thailandensis 2002721723 (part 1 of 3)
KEGG pathway btq01110
Organism: Burkholderia thailandensis 2002721723 (Prokaryotes > Bacteria > Betaproteobacteria > Burkholderia)
Genes are placed on KEGG's reference pathway by orthology. The organism may not use every step.
Class: Pathway map

[Valine/isoleucine biosynthesis, pyruvate => valine / 2-oxobutanoate => isoleucine (module M00019, complete in this genome)]
1. Pyruvate <=> (S)-2-Acetolactate. (S)-2-Acetolactate + CO2 <=> 2 Pyruvate (R00226, EC 2.2.1.6). Catalysed by acetolactate synthase I/II/III large subunit: ilvB (BTQ_1069), BTQ_3190, BTQ_3789, BTQ_4782, BTQ_5271; acetolactate synthase I/III small subunit: ilvN (BTQ_1070).
2. (S)-2-Acetolactate <=> 3-Hydroxy-3-methyl-2-oxobutanoic acid (R05071, EC 1.1.1.86). Catalysed by ketol-acid reductoisomerase: ilvC (BTQ_1071), BTQ_5374.
3. 3-Hydroxy-3-methyl-2-oxobutanoic acid <=> (R)-2,3-Dihydroxy-3-methylbutanoate. (R)-2,3-Dihydroxy-3-methylbutanoate + NADP+ <=> 3-Hydroxy-3-methyl-2-oxobutanoic acid + NADPH + H+ (R04440, EC 1.1.1.86). Catalysed by ketol-acid reductoisomerase: ilvC, BTQ_5374.
- Alternative to steps 2-3: (S)-2-Acetolactate => (R)-2,3-Dihydroxy-3-methylbutanoate. (R)-2,3-Dihydroxy-3-methylbutanoate + NADP+ <=> (S)-2-Acetolactate + NADPH + H+ (R04439, EC 1.1.1.86). Catalysed by ketol-acid reductoisomerase: ilvC, BTQ_5374.
4. (R)-2,3-Dihydroxy-3-methylbutanoate <=> 3-Methyl-2-oxobutanoic acid. (R)-2,3-Dihydroxy-3-methylbutanoate <=> 3-Methyl-2-oxobutanoic acid + H2O (R04441, EC 4.2.1.9). Catalysed by dihydroxy-acid dehydratase: ilvD (BTQ_845).
5. 3-Methyl-2-oxobutanoic acid <=> L-Valine. L-Valine + 2-Oxoglutarate <=> 3-Methyl-2-oxobutanoic acid + L-Glutamate (R01214, EC 2.6.1.42). Catalysed by branched-chain amino acid aminotransferase: ilvE (BTQ_3861), ilvE (BTQ_678).
6. New starting compound: 2-Oxobutanoate <=> (S)-2-Aceto-2-hydroxybutanoate. Pyruvate + 2-Oxobutanoate <=> (S)-2-Aceto-2-hydroxybutanoate + CO2 (R08648, EC 2.2.1.6). Catalysed by acetolactate synthase I/II/III large subunit: ilvB, BTQ_3190, BTQ_3789, BTQ_4782, BTQ_5271; acetolactate synthase I/III small subunit: ilvN.
7. (S)-2-Aceto-2-hydroxybutanoate <=> (R)-3-Hydroxy-3-methyl-2-oxopentanoate (R05069, EC 1.1.1.86). Catalysed by ketol-acid reductoisomerase: ilvC, BTQ_5374.
8. (R)-3-Hydroxy-3-methyl-2-oxopentanoate <=> (R)-2,3-Dihydroxy-3-methylpentanoate. (R)-2,3-Dihydroxy-3-methylpentanoate + NADP+ <=> (R)-3-Hydroxy-3-methyl-2-oxopentanoate + NADPH + H+ (R05068, EC 1.1.1.86). Catalysed by ketol-acid reductoisomerase: ilvC, BTQ_5374.
9. (R)-2,3-Dihydroxy-3-methylpentanoate <=> (S)-3-Methyl-2-oxopentanoic acid. (R)-2,3-Dihydroxy-3-methylpentanoate <=> (S)-3-Methyl-2-oxopentanoic acid + H2O (R05070, EC 4.2.1.9). Catalysed by dihydroxy-acid dehydratase: ilvD.
10. (S)-3-Methyl-2-oxopentanoic acid <=> L-Isoleucine. L-Isoleucine + 2-Oxoglutarate <=> (S)-3-Methyl-2-oxopentanoic acid + L-Glutamate (R02199, EC 2.6.1.42). Catalysed by branched-chain amino acid aminotransferase: ilvE.

[Heme biosynthesis, plants and bacteria, glutamate => heme (module M00121, complete in this genome)]
1. L-Glutamate <=> L-Glutamyl-tRNA(Glu). tRNA(Glu) + L-Glutamate + ATP <=> L-Glutamyl-tRNA(Glu) + Diphosphate + AMP (R05578, EC 6.1.1.17). Catalysed by glutamyl-tRNA synthetase: gltX (BTQ_1926).
2. L-Glutamyl-tRNA(Glu) <=> (S)-4-Amino-5-oxopentanoate. L-Glutamyl-tRNA(Glu) + NADPH + H+ <=> (S)-4-Amino-5-oxopentanoate + tRNA(Glu) + NADP+ (R04109, EC 1.2.1.70). Catalysed by glutamyl-tRNA reductase: hemA (BTQ_2866).
3. (S)-4-Amino-5-oxopentanoate <=> 5-Aminolevulinate. 5-Aminolevulinate <=> (S)-4-Amino-5-oxopentanoate (R02272, EC 5.4.3.8). Catalysed by glutamate-1-semialdehyde 2,1-aminomutase: hemL (BTQ_2380), BTQ_5539.
4. 5-Aminolevulinate <=> Porphobilinogen. 2 5-Aminolevulinate <=> Porphobilinogen + 2 H2O (R00036, EC 4.2.1.24). Catalysed by porphobilinogen synthase: BTQ_2973.
5. Porphobilinogen <=> Hydroxymethylbilane. 4 Porphobilinogen + H2O <=> Hydroxymethylbilane + 4 Ammonia (R00084, EC 2.5.1.61). Catalysed by hydroxymethylbilane synthase: hemC (BTQ_889).
6. Hydroxymethylbilane <=> Uroporphyrinogen III. Hydroxymethylbilane <=> Uroporphyrinogen III + H2O (R03165, EC 4.2.1.75). Catalysed by uroporphyrinogen III methyltransferase / synthase: BTQ_890.
7. Uroporphyrinogen III <=> Coproporphyrinogen III. Uroporphyrinogen III <=> Coproporphyrinogen III + 4 CO2 (R03197, EC 4.1.1.37). Catalysed by uroporphyrinogen decarboxylase: hemE (BTQ_3240).
8. Coproporphyrinogen III <=> Protoporphyrinogen IX. Coproporphyrinogen III + Oxygen <=> Protoporphyrinogen IX + 2 CO2 + 2 H2O (R03220, EC 1.3.3.3). Catalysed by coproporphyrinogen III oxidase: BTQ_1035. Alternatively: Coproporphyrinogen III + 2 S-Adenosyl-L-methionine <=> Protoporphyrinogen IX + 2 CO2 + 2 L-Methionine + 2 5'-Deoxyadenosine (R06895, EC 1.3.98.3). Catalysed by oxygen-independent coproporphyrinogen III oxidase: hemN (BTQ_2115), hemN (BTQ_2413).
9. Protoporphyrinogen IX => Protoporphyrin. Protoporphyrinogen IX + 3 Acceptor <=> Protoporphyrin + 3 Reduced acceptor (R12605, EC 1.3.99.-). Catalysed by protoporphyrinogen IX oxidase: BTQ_2716, BTQ_5485.
10. Protoporphyrin <=> Heme. Protoporphyrin + Fe2+ <=> Heme + 2 H+ (R00310, EC 4.98.1.1). Catalysed by protoporphyrin/coproporphyrin ferrochelatase: hemH (BTQ_2630).

[Histidine biosynthesis, PRPP => histidine (module M00026, complete in this genome)]
1. 5-Phospho-alpha-D-ribose 1-diphosphate <=> 1-(5-Phospho-D-ribosyl)-ATP. 1-(5-Phospho-D-ribosyl)-ATP + Diphosphate <=> ATP + 5-Phospho-alpha-D-ribose 1-diphosphate (R01071, EC 2.4.2.17). Catalysed by ATP phosphoribosyltransferase: hisG (BTQ_2929); ATP phosphoribosyltransferase regulatory subunit: hisZ (BTQ_1675).
2. 1-(5-Phospho-D-ribosyl)-ATP <=> Phosphoribosyl-AMP. 1-(5-Phospho-D-ribosyl)-ATP + H2O <=> Phosphoribosyl-AMP + Diphosphate (R04035, EC 3.6.1.31). Catalysed by phosphoribosyl-ATP pyrophosphohydrolase: hisE (BTQ_2920).
3. Phosphoribosyl-AMP <=> 5-(5-Phospho-D-ribosylaminoformimino)-1-(5-phosphoribosyl)-imidazole-4-carboxamide. Phosphoribosyl-AMP + H2O <=> 5-(5-Phospho-D-ribosylaminoformimino)-1-(5-phosphoribosyl)-imidazole-4-carboxamide (R04037, EC 3.5.4.19). Catalysed by phosphoribosyl-AMP cyclohydrolase: BTQ_2921.
4. 5-(5-Phospho-D-ribosylaminoformimino)-1-(5-phosphoribosyl)-imidazole-4-carboxamide <=> N-(5'-Phospho-D-1'-ribulosylformimino)-5-amino-1-(5''-phospho-D-ribosyl)-4-imidazolecarboxamide (R04640, EC 5.3.1.16). Catalysed by phosphoribosylformimino-5-aminoimidazole carboxamide ribotide isomerase: hisA (BTQ_2923).
5. N-(5'-Phospho-D-1'-ribulosylformimino)-5-amino-1-(5''-phospho-D-ribosyl)-4-imidazolecarboxamide <=> D-erythro-1-(Imidazol-4-yl)glycerol 3-phosphate. N-(5'-Phospho-D-1'-ribulosylformimino)-5-amino-1-(5''-phospho-D-ribosyl)-4-imidazolecarboxamide + L-Glutamine <=> D-erythro-1-(Imidazol-4-yl)glycerol 3-phosphate + 1-(5'-Phosphoribosyl)-5-amino-4-imidazolecarboxamide + L-Glutamate (R04558, EC 4.3.2.10). Catalysed by imidazole glycerol-phosphate synthase subunit HisF: hisF (BTQ_2922); imidazole glycerol-phosphate synthase subunit HisH: hisH (BTQ_2924).
6. D-erythro-1-(Imidazol-4-yl)glycerol 3-phosphate <=> 3-(Imidazol-4-yl)-2-oxopropyl phosphate. D-erythro-1-(Imidazol-4-yl)glycerol 3-phosphate <=> 3-(Imidazol-4-yl)-2-oxopropyl phosphate + H2O (R03457, EC 4.2.1.19). Catalysed by imidazoleglycerol-phosphate dehydratase: BTQ_2926.
7. 3-(Imidazol-4-yl)-2-oxopropyl phosphate <=> L-Histidinol phosphate. L-Histidinol phosphate + 2-Oxoglutarate <=> 3-(Imidazol-4-yl)-2-oxopropyl phosphate + L-Glutamate (R03243, EC 2.6.1.9). Catalysed by histidinol-phosphate aminotransferase: hisC (BTQ_2927), hisC (BTQ_492).
8. L-Histidinol phosphate <=> L-Histidinol. Reaction R03013. No gene is listed for this step.
9. L-Histidinol <=> L-Histidinal. L-Histidinol + NAD+ <=> L-Histidinal + NADH + H+ (R03012, EC 1.1.1.23). Catalysed by histidinol dehydrogenase: hisD (BTQ_2928).
10. L-Histidinal <=> L-Histidine. L-Histidinal + H2O + NAD+ <=> L-Histidine + NADH + H+ (R01163, EC 1.1.1.23). Catalysed by histidinol dehydrogenase: hisD.

[Ubiquinone biosynthesis, prokaryotes, chorismate (+ polyprenyl-PP) => ubiquinol (module M00117, complete in this genome)]
1. Chorismate <=> 4-Hydroxybenzoate. 4-Hydroxybenzoate + Pyruvate <=> Chorismate (R01302, EC 4.1.3.40). Catalysed by chorismate lyase: BTQ_977.
2. 4-Hydroxybenzoate + all-trans-Polyprenyl diphosphate <=> 4-Hydroxy-3-polyprenylbenzoate. all-trans-Polyprenyl diphosphate + 4-Hydroxybenzoate <=> 4-Hydroxy-3-polyprenylbenzoate + Diphosphate (R05000, EC 2.5.1.39). Catalysed by 4-hydroxybenzoate polyprenyltransferase: ubiA (BTQ_2646).
3. 4-Hydroxy-3-polyprenylbenzoate <=> 2-Polyprenylphenol. 2-Polyprenylphenol + CO2 <=> 4-Hydroxy-3-polyprenylbenzoate (R04985, EC 4.1.1.98). Catalysed by 4-hydroxy-3-polyprenylbenzoate decarboxylase: ubiD (BTQ_2395); flavin prenyltransferase: BTQ_2870.
4. 2-Polyprenylphenol <=> 2-Polyprenyl-6-hydroxyphenol. 2-Polyprenylphenol + NADPH + H+ + Oxygen <=> 2-Polyprenyl-6-hydroxyphenol + NADP+ + H2O (R08768, EC 1.14.13.240). Catalysed by 2-polyprenylphenol 6-hydroxylase: BTQ_2854.
5. 2-Polyprenyl-6-hydroxyphenol <=> 2-Polyprenyl-6-methoxyphenol. 2-Polyprenyl-6-hydroxyphenol + S-Adenosyl-L-methionine <=> 2-Polyprenyl-6-methoxyphenol + S-Adenosyl-L-homocysteine (R08769, EC 2.1.1.222). Catalysed by 2-polyprenyl-6-hydroxyphenyl methylase / 3-demethylubiquinone-9 3-methyltransferase: ubiG (BTQ_2290).
6. 2-Polyprenyl-6-methoxyphenol <=> 2-Methoxy-6-all-trans-polyprenyl-1,4-benzoquinol. 2-Polyprenyl-6-methoxyphenol + Oxygen <=> 2-Methoxy-6-all-trans-polyprenyl-1,4-benzoquinol + H2O (R12658, EC 1.14.13.-). Catalysed by 2-octaprenyl-6-methoxyphenol hydroxylase: BTQ_2679.
7. 2-Methoxy-6-all-trans-polyprenyl-1,4-benzoquinol <=> 5-Methoxy-2-methyl-3-(all-trans-polyprenyl)benzene-1,4-diol. S-Adenosyl-L-methionine + 2-Methoxy-6-all-trans-polyprenyl-1,4-benzoquinol <=> S-Adenosyl-L-homocysteine + 5-Methoxy-2-methyl-3-(all-trans-polyprenyl)benzene-1,4-diol (R09737, EC 2.1.1.201). Catalysed by demethylmenaquinone methyltransferase / 2-methoxy-6-polyprenyl-1,4-benzoquinol methylase: BTQ_575.
8. 5-Methoxy-2-methyl-3-(all-trans-polyprenyl)benzene-1,4-diol <=> 3-Demethylubiquinol. 5-Methoxy-2-methyl-3-(all-trans-polyprenyl)benzene-1,4-diol + Reduced acceptor + Oxygen <=> 3-Demethylubiquinol + Acceptor + H2O (R12067, EC 1.14.99.60). Catalysed by 3-demethoxyubiquinol 3-hydroxylase: BTQ_2821.
9. 3-Demethylubiquinol <=> Ubiquinol. S-Adenosyl-L-methionine + 3-Demethylubiquinol <=> S-Adenosyl-L-homocysteine + Ubiquinol (R12657, EC 2.1.1.64). Catalysed by 2-polyprenyl-6-hydroxyphenyl methylase / 3-demethylubiquinone-9 3-methyltransferase: ubiG.

[Ubiquinone biosynthesis, O2-independent, prokaryotes, chorismate (+ polyprenyl-PP) => ubiquinol (module M00989, complete in this genome)]
1. Chorismate <=> 4-Hydroxybenzoate. Reaction R01302 (BTQ_977), as in step 1 of module M00117.
2. 4-Hydroxybenzoate + all-trans-Polyprenyl diphosphate <=> 4-Hydroxy-3-polyprenylbenzoate. Reaction R05000 (ubiA), as in step 2 of module M00117.
3. 4-Hydroxy-3-polyprenylbenzoate <=> 2-Polyprenylphenol. Reaction R04985 (ubiD, BTQ_2870), as in step 3 of module M00117.
4. 2-Polyprenylphenol <=> 2-Polyprenyl-6-hydroxyphenol. 2-Polyprenylphenol + Prephenate + Acceptor <=> 2-Polyprenyl-6-hydroxyphenol + Phenylpyruvate + CO2 + Reduced acceptor (R13439, EC 1.97.1.15). Catalysed by 2-(all-trans-polyprenyl)phenol 6-hydroxylase (prephenate) UbiU: BTQ_2111; 2-(all-trans-polyprenyl)phenol 6-hydroxylase (prephenate) UbiV: BTQ_2110.
5. 2-Polyprenyl-6-hydroxyphenol <=> 2-Polyprenyl-6-methoxyphenol. Reaction R08769 (ubiG), as in step 5 of module M00117.
6. 2-Polyprenyl-6-methoxyphenol <=> 2-Methoxy-6-all-trans-polyprenyl-1,4-benzoquinol. 2-Polyprenyl-6-methoxyphenol + Prephenate + Acceptor <=> 2-Methoxy-6-all-trans-polyprenyl-1,4-benzoquinol + Phenylpyruvate + CO2 + Reduced acceptor (R13440, EC 1.97.1.15). Catalysed by 2-(all-trans-polyprenyl)phenol 6-hydroxylase (prephenate) UbiU: BTQ_2111; 2-(all-trans-polyprenyl)phenol 6-hydroxylase (prephenate) UbiV: BTQ_2110.
7. 2-Methoxy-6-all-trans-polyprenyl-1,4-benzoquinol <=> 5-Methoxy-2-methyl-3-(all-trans-polyprenyl)benzene-1,4-diol. Reaction R09737 (BTQ_575), as in step 7 of module M00117.
8. 5-Methoxy-2-methyl-3-(all-trans-polyprenyl)benzene-1,4-diol <=> 3-Demethylubiquinol. 5-Methoxy-2-methyl-3-(all-trans-polyprenyl)benzene-1,4-diol + Prephenate + Acceptor <=> 3-Demethylubiquinol + Phenylpyruvate + CO2 + Reduced acceptor (R13441, EC 1.97.1.15). Catalysed by 2-(all-trans-polyprenyl)phenol 6-hydroxylase (prephenate) UbiU: BTQ_2111; 2-(all-trans-polyprenyl)phenol 6-hydroxylase (prephenate) UbiV: BTQ_2110.
9. 3-Demethylubiquinol <=> Ubiquinol. Reaction R12657 (ubiG), as in step 9 of module M00117.

[Shikimate pathway, phosphoenolpyruvate + erythrose-4P => chorismate (module M00022, complete in this genome)]
1. Phosphoenolpyruvate + D-Erythrose 4-phosphate <=> 2-Dehydro-3-deoxy-D-arabino-heptonate 7-phosphate. Phosphoenolpyruvate + D-Erythrose 4-phosphate + H2O <=> 2-Dehydro-3-deoxy-D-arabino-heptonate 7-phosphate + Orthophosphate (R01826, EC 2.5.1.54). Catalysed by 3-deoxy-7-phosphoheptulonate synthase: BTQ_2638, BTQ_4412.
2. 2-Dehydro-3-deoxy-D-arabino-heptonate 7-phosphate <=> 3-Dehydroquinate. 2-Dehydro-3-deoxy-D-arabino-heptonate 7-phosphate <=> 3-Dehydroquinate + Orthophosphate (R03083, EC 4.2.3.4). Catalysed by 3-dehydroquinate synthase: aroB (BTQ_2957).
3. 3-Dehydroquinate <=> 3-Dehydroshikimate. 3-Dehydroquinate <=> 3-Dehydroshikimate + H2O (R03084, EC 4.2.1.10). Catalysed by 3-dehydroquinate dehydratase II: aroQ (BTQ_2765), aroQ (BTQ_5338).
4. 3-Dehydroshikimate <=> Shikimate. Shikimate + NADP+ <=> 3-Dehydroshikimate + NADPH + H+ (R02413, EC 1.1.1.25). Catalysed by shikimate dehydrogenase: aroE (BTQ_2759).
5. Shikimate <=> Shikimate 3-phosphate. ATP + Shikimate <=> ADP + Shikimate 3-phosphate (R02412, EC 2.7.1.71). Catalysed by shikimate kinase: BTQ_2958.
6. Shikimate 3-phosphate <=> 5-O-(1-Carboxyvinyl)-3-phosphoshikimate. Phosphoenolpyruvate + Shikimate 3-phosphate <=> Orthophosphate + 5-O-(1-Carboxyvinyl)-3-phosphoshikimate (R03460, EC 2.5.1.19). Catalysed by 3-phosphoshikimate 1-carboxyvinyltransferase: aroA (BTQ_2284).
7. 5-O-(1-Carboxyvinyl)-3-phosphoshikimate <=> Chorismate. 5-O-(1-Carboxyvinyl)-3-phosphoshikimate <=> Chorismate + Orthophosphate (R01714, EC 4.2.3.5). Catalysed by chorismate synthase: aroC (BTQ_1410).

[Tryptophan biosynthesis, chorismate => tryptophan (module M00023, complete in this genome)]
1. Chorismate <=> Anthranilate. Chorismate + Ammonia <=> Anthranilate + Pyruvate + H2O (R00985, EC 4.1.3.27). Catalysed by anthranilate synthase component I: trpE (BTQ_2845); anthranilate synthase component II: BTQ_2846. Alternatively: Chorismate + L-Glutamine <=> Anthranilate + Pyruvate + L-Glutamate (R00986, EC 4.1.3.27). Catalysed by anthranilate synthase component I: trpE; anthranilate synthase component II: BTQ_2846.
2. Anthranilate <=> N-(5-Phospho-D-ribosyl)anthranilate. N-(5-Phospho-D-ribosyl)anthranilate + Diphosphate <=> Anthranilate + 5-Phospho-alpha-D-ribose 1-diphosphate (R01073, EC 2.4.2.18). Catalysed by anthranilate phosphoribosyltransferase: trpD (BTQ_2847).
3. N-(5-Phospho-D-ribosyl)anthranilate <=> 1-(2-Carboxyphenylamino)-1-deoxy-D-ribulose 5-phosphate (R03509, EC 5.3.1.24). Catalysed by phosphoribosylanthranilate isomerase: BTQ_3970.
4. 1-(2-Carboxyphenylamino)-1-deoxy-D-ribulose 5-phosphate <=> Indoleglycerol phosphate. 1-(2-Carboxyphenylamino)-1-deoxy-D-ribulose 5-phosphate <=> Indoleglycerol phosphate + CO2 + H2O (R03508, EC 4.1.1.48). Catalysed by indole-3-glycerol phosphate synthase: BTQ_2848.
5. Indoleglycerol phosphate <=> L-Tryptophan. L-Serine + Indoleglycerol phosphate <=> L-Tryptophan + D-Glyceraldehyde 3-phosphate + H2O (R02722, EC 4.2.1.20). Catalysed by tryptophan synthase alpha chain: trpA (BTQ_3973); tryptophan synthase beta chain: trpB (BTQ_3971).

[Glyoxylate cycle (module M00012, complete in this genome)]
1. Acetyl-CoA + Oxaloacetate <=> Citrate. Citrate + CoA <=> Acetyl-CoA + H2O + Oxaloacetate (R00351, EC 2.3.3.1, 2.3.3.5). Catalysed by citrate synthase: gltA (BTQ_3957), BTQ_772; 2-methylcitrate synthase: BTQ_5474.
2. Citrate <=> cis-Aconitate. Citrate <=> cis-Aconitate + H2O (R01325, EC 4.2.1.3). Catalysed by aconitate hydratase: acnA (BTQ_3946).
3. cis-Aconitate <=> Isocitrate. Isocitrate <=> cis-Aconitate + H2O (R01900, EC 4.2.1.3). Catalysed by aconitate hydratase: acnA.
4. Isocitrate <=> Glyoxylate. Isocitrate <=> Succinate + Glyoxylate (R00479, EC 4.1.3.1). Catalysed by isocitrate/methylisocitrate lyase: aceA (BTQ_1912).
5. Acetyl-CoA + Glyoxylate <=> (S)-Malate. (S)-Malate + CoA <=> Acetyl-CoA + H2O + Glyoxylate (R00472, EC 2.3.3.9). Catalysed by malate synthase: aceB (BTQ_1916), glcB (BTQ_5341).
6. (S)-Malate <=> Oxaloacetate. (S)-Malate + NAD+ <=> Oxaloacetate + NADH + H+ (R00342, EC 1.1.1.37). Catalysed by malate dehydrogenase: mdh (BTQ_3950), mdh (BTQ_4904).

[Threonine biosynthesis, aspartate => homoserine => threonine (module M00018, complete in this genome)]
1. L-Aspartate <=> 4-Phospho-L-aspartate. ATP + L-Aspartate <=> ADP + 4-Phospho-L-aspartate (R00480, EC 2.7.2.4). Catalysed by aspartate kinase: BTQ_1965.
2. 4-Phospho-L-aspartate <=> L-Aspartate 4-semialdehyde. L-Aspartate 4-semialdehyde + Orthophosphate + NADP+ <=> 4-Phospho-L-aspartate + NADPH + H+ (R02291, EC 1.2.1.11). Catalysed by aspartate-semialdehyde dehydrogenase: asd (BTQ_3967).
3. L-Aspartate 4-semialdehyde <=> L-Homoserine. L-Homoserine + NAD+ <=> L-Aspartate 4-semialdehyde + NADH + H+ (R01773, EC 1.1.1.3). Catalysed by homoserine dehydrogenase: BTQ_1720. Alternatively: L-Homoserine + NADP+ <=> L-Aspartate 4-semialdehyde + NADPH + H+ (R01775, EC 1.1.1.3). Catalysed by homoserine dehydrogenase: BTQ_1720.
4. L-Homoserine <=> O-Phospho-L-homoserine. ATP + L-Homoserine <=> ADP + O-Phospho-L-homoserine (R01771, EC 2.7.1.39). Catalysed by homoserine kinase type II: thrB (BTQ_3894).
5. O-Phospho-L-homoserine <=> L-Threonine. O-Phospho-L-homoserine + H2O <=> L-Threonine + Orthophosphate (R01466, EC 4.2.3.1). Catalysed by threonine synthase: thrC (BTQ_1719).

[Pantothenate biosynthesis, valine/L-aspartate => pantothenate (module M00119, complete in this genome)]
1. L-Valine <=> 3-Methyl-2-oxobutanoic acid. Reaction R01214 (ilvE), as in step 5 of module M00019.
2. 3-Methyl-2-oxobutanoic acid <=> 2-Dehydropantoate. 5,10-Methylenetetrahydrofolate + 3-Methyl-2-oxobutanoic acid + H2O <=> Tetrahydrofolate + 2-Dehydropantoate (R01226, EC 2.1.2.11). Catalysed by 3-methyl-2-oxobutanoate hydroxymethyltransferase: panB (BTQ_2623).
3. 2-Dehydropantoate <=> (R)-Pantoate. (R)-Pantoate + NADP+ <=> 2-Dehydropantoate + NADPH + H+ (R02472, EC 1.1.1.169). Catalysed by 2-dehydropantoate 2-reductase: BTQ_1799, BTQ_725, BTQ_768.
4. New starting compound: L-Aspartate <=> beta-Alanine. L-Aspartate <=> beta-Alanine + CO2 (R00489, EC 4.1.1.11). Catalysed by aspartate 1-decarboxylase: panD (BTQ_865).
5. (R)-Pantoate + beta-Alanine <=> Pantothenate. ATP + (R)-Pantoate + beta-Alanine <=> AMP + Diphosphate + Pantothenate (R02473, EC 6.3.2.1). Catalysed by pantoate--beta-alanine ligase: panC (BTQ_866).

[Leucine biosynthesis, 2-oxoisovalerate => 2-oxoisocaproate (module M00432, complete in this genome)]
1. 3-Methyl-2-oxobutanoic acid + Acetyl-CoA <=> alpha-Isopropylmalate. alpha-Isopropylmalate + CoA <=> Acetyl-CoA + 3-Methyl-2-oxobutanoic acid + H2O (R01213, EC 2.3.3.13). Catalysed by 2-isopropylmalate synthase: leuA (BTQ_1074), leuA (BTQ_481).
2. alpha-Isopropylmalate <=> (2R,3S)-3-Isopropylmalate. alpha-Isopropylmalate <=> 2-Isopropylmaleate + H2O (R03968, EC 4.2.1.33). Catalysed by 3-isopropylmalate/(R)-2-methylmalate dehydratase large subunit: leuC (BTQ_3963); 3-isopropylmalate/(R)-2-methylmalate dehydratase small subunit: leuD (BTQ_3965). Then: (2R,3S)-3-Isopropylmalate <=> 2-Isopropylmaleate + H2O (R04001, EC 4.2.1.33). Catalysed by 3-isopropylmalate/(R)-2-methylmalate dehydratase large subunit: leuC; 3-isopropylmalate/(R)-2-methylmalate dehydratase small subunit: leuD.
3. (2R,3S)-3-Isopropylmalate => 4-Methyl-2-oxopentanoate. (2R,3S)-3-Isopropylmalate + NAD+ <=> (2S)-2-Isopropyl-3-oxosuccinate + NADH + H+ (R04426, EC 1.1.1.85). Catalysed by 3-isopropylmalate dehydrogenase: leuB (BTQ_3966). Then: 4-Methyl-2-oxopentanoate + CO2 <=> (2S)-2-Isopropyl-3-oxosuccinate (R01652). Non-enzymatic.

[dTDP-L-Rha biosynthesis, Glc-1P => dTDP-L-Rha (module M00793, complete in this genome)]
1. D-Glucose 1-phosphate <=> dTDP-glucose. dTTP + D-Glucose 1-phosphate <=> Diphosphate + dTDP-glucose (R02328, EC 2.7.7.24). Catalysed by glucose-1-phosphate thymidylyltransferase: rfbA (BTQ_2452).
2. dTDP-glucose <=> dTDP-4-oxo-6-deoxy-D-glucose. dTDP-glucose <=> dTDP-4-oxo-6-deoxy-D-glucose + H2O (R06513, EC 4.2.1.46). Catalysed by dTDP-glucose 4,6-dehydratase: rfbB (BTQ_2453).
3. dTDP-4-oxo-6-deoxy-D-glucose <=> dTDP-4-dehydro-beta-L-rhamnose (R06514, EC 5.1.3.13). Catalysed by dTDP-4-dehydrorhamnose 3,5-epimerase: rfbC (BTQ_2451).
4. dTDP-4-dehydro-beta-L-rhamnose <=> dTDP-L-rhamnose. dTDP-L-rhamnose + NADP+ <=> dTDP-4-dehydro-beta-L-rhamnose + NADPH + H+ (R02777, EC 1.1.1.133). Catalysed by dTDP-4-dehydrorhamnose reductase: rfbD (BTQ_2450).

[Phenylalanine biosynthesis, chorismate => phenylpyruvate => phenylalanine (module M00024, complete in this genome)]
1. Chorismate <=> Prephenate (R01715, EC 5.4.99.5). Catalysed by chorismate mutase: BTQ_2324; chorismate mutase / prephenate dehydratase: pheA (BTQ_2285).
2. Prephenate <=> Phenylpyruvate. Prephenate <=> Phenylpyruvate + H2O + CO2 (R01373, EC 4.2.1.51, 4.2.1.91). Catalysed by cyclohexadienyl dehydratase: pheC (BTQ_3241); chorismate mutase / prephenate dehydratase: pheA.
3. Phenylpyruvate <=> L-Phenylalanine. L-Phenylalanine + 2-Oxoglutarate <=> Phenylpyruvate + L-Glutamate (R00694, EC 2.6.1.57, 2.6.1.9). Catalysed by histidinol-phosphate aminotransferase: hisC; aromatic-amino-acid transaminase: tyrB (BTQ_4880), BTQ_5315, tyrB (BTQ_5568).

[Riboflavin biosynthesis, plants and bacteria, GTP => riboflavin/FMN/FAD (module M00125, partly present)]
1. GTP <=> 2,5-Diamino-6-(5-phospho-D-ribosylamino)pyrimidin-4(3H)-one. GTP + 4 H2O <=> Formate + 2,5-Diamino-6-(5-phospho-D-ribosylamino)pyrimidin-4(3H)-one + 2 Orthophosphate (R00425, EC 3.5.4.25). Catalysed by GTP cyclohydrolase II: BTQ_4569, ribA (BTQ_4800); 3,4-dihydroxy 2-butanone 4-phosphate synthase / GTP cyclohydrolase II: ribB (BTQ_2390).
2. 2,5-Diamino-6-(5-phospho-D-ribosylamino)pyrimidin-4(3H)-one <=> 5-Amino-6-(5'-phosphoribosylamino)uracil. 2,5-Diamino-6-(5-phospho-D-ribosylamino)pyrimidin-4(3H)-one + H2O <=> 5-Amino-6-(5'-phosphoribosylamino)uracil + Ammonia (R03459, EC 3.5.4.26). Catalysed by diaminohydroxyphosphoribosylaminopyrimidine deaminase / 5-amino-6-(5-phosphoribosylamino)uracil reductase: ribD (BTQ_2381), ribD (BTQ_4565).
3. 5-Amino-6-(5'-phosphoribosylamino)uracil <=> 5-Amino-6-(5'-phospho-D-ribitylamino)uracil. 5-Amino-6-(5'-phospho-D-ribitylamino)uracil + NADP+ <=> 5-Amino-6-(5'-phosphoribosylamino)uracil + NADPH + H+ (R03458, EC 1.1.1.193). Catalysed by diaminohydroxyphosphoribosylaminopyrimidine deaminase / 5-amino-6-(5-phosphoribosylamino)uracil reductase: ribD.
4. 5-Amino-6-(5'-phospho-D-ribitylamino)uracil <=> 5-Amino-6-(1-D-ribitylamino)uracil. Reaction R07280. No gene is listed for this step.
5. New starting compound: D-Ribulose 5-phosphate <=> L-3,4-Dihydroxybutan-2-one 4-phosphate. D-Ribulose 5-phosphate <=> L-3,4-Dihydroxybutan-2-one 4-phosphate + Formate (R07281, EC 4.1.99.12). Catalysed by 3,4-dihydroxy 2-butanone 4-phosphate synthase: ribB (BTQ_616); 3,4-dihydroxy 2-butanone 4-phosphate synthase / GTP cyclohydrolase II: ribB.
6. 5-Amino-6-(1-D-ribitylamino)uracil + L-3,4-Dihydroxybutan-2-one 4-phosphate <=> 6,7-Dimethyl-8-(D-ribityl)lumazine. 5-Amino-6-(1-D-ribitylamino)uracil + L-3,4-Dihydroxybutan-2-one 4-phosphate <=> 6,7-Dimethyl-8-(D-ribityl)lumazine + 2 H2O + Orthophosphate (R04457, EC 2.5.1.78). Catalysed by 6,7-dimethyl-8-ribityllumazine synthase: ribH (BTQ_2391).
7. 6,7-Dimethyl-8-(D-ribityl)lumazine <=> Riboflavin. 2 6,7-Dimethyl-8-(D-ribityl)lumazine <=> Riboflavin + 5-Amino-6-(1-D-ribitylamino)uracil (R00066, EC 2.5.1.9). Catalysed by riboflavin synthase: ribE (BTQ_2382).
8. Riboflavin <=> FMN. ATP + Riboflavin <=> ADP + FMN (R00549, EC 2.7.1.26). Catalysed by riboflavin kinase / FMN adenylyltransferase: ribF (BTQ_791).
9. FMN <=> FAD. ATP + FMN <=> Diphosphate + FAD (R00161, EC 2.7.7.2). Catalysed by riboflavin kinase / FMN adenylyltransferase: ribF.

[C5 isoprenoid biosynthesis, non-mevalonate pathway (module M00096, partly present)]
1. D-Glyceraldehyde 3-phosphate + Pyruvate <=> 1-Deoxy-D-xylulose 5-phosphate. Pyruvate + D-Glyceraldehyde 3-phosphate <=> 1-Deoxy-D-xylulose 5-phosphate + CO2 (R05636, EC 2.2.1.7). Catalysed by 1-deoxy-D-xylulose-5-phosphate synthase: dxs (BTQ_3907).
2. 1-Deoxy-D-xylulose 5-phosphate <=> 2-C-Methyl-D-erythritol 4-phosphate. 2-C-Methyl-D-erythritol 4-phosphate + NADP+ <=> 1-Deoxy-D-xylulose 5-phosphate + NADPH + H+ (R05688, EC 1.1.1.267). Catalysed by 1-deoxy-D-xylulose-5-phosphate reductoisomerase: dxr (BTQ_1877).
3. 2-C-Methyl-D-erythritol 4-phosphate <=> 4-(Cytidine 5'-diphospho)-2-C-methyl-D-erythritol. 2-C-Methyl-D-erythritol 4-phosphate + CTP <=> 4-(Cytidine 5'-diphospho)-2-C-methyl-D-erythritol + Diphosphate (R05633, EC 2.7.7.60). Catalysed by 2-C-methyl-D-erythritol 4-phosphate cytidylyltransferase: ispD (BTQ_1822).
4. 4-(Cytidine 5'-diphospho)-2-C-methyl-D-erythritol <=> 2-Phospho-4-(cytidine 5'-diphospho)-2-C-methyl-D-erythritol. 4-(Cytidine 5'-diphospho)-2-C-methyl-D-erythritol + ATP <=> 2-Phospho-4-(cytidine 5'-diphospho)-2-C-methyl-D-erythritol + ADP (R05634, EC 2.7.1.148). Catalysed by 4-diphosphocytidyl-2-C-methyl-D-erythritol kinase: ispE (BTQ_497).
5. 2-Phospho-4-(cytidine 5'-diphospho)-2-C-methyl-D-erythritol <=> 2-C-Methyl-D-erythritol 2,4-cyclodiphosphate. 2-Phospho-4-(cytidine 5'-diphospho)-2-C-methyl-D-erythritol <=> 2-C-Methyl-D-erythritol 2,4-cyclodiphosphate + CMP (R05637, EC 4.6.1.12). Catalysed by 2-C-methyl-D-erythritol 2,4-cyclodiphosphate synthase: ispF (BTQ_1821).
6. 2-C-Methyl-D-erythritol 2,4-cyclodiphosphate <=> 1-Hydroxy-2-methyl-2-butenyl 4-diphosphate. 2-C-Methyl-D-erythritol 2,4-cyclodiphosphate + 2 Reduced ferredoxin <=> 1-Hydroxy-2-methyl-2-butenyl 4-diphosphate + H2O + 2 Oxidized ferredoxin (R08689, EC 1.17.7.1). Catalysed by (E)-4-hydroxy-3-methylbut-2-enyl-diphosphate synthase: ispG (BTQ_1685). Alternatively: 1-Hydroxy-2-methyl-2-butenyl 4-diphosphate + H2O + Oxidized flavodoxin <=> 2-C-Methyl-D-erythritol 2,4-cyclodiphosphate + Reduced flavodoxin (R10859, EC 1.17.7.3). Catalysed by (E)-4-hydroxy-3-methylbut-2-enyl-diphosphate synthase: ispG.
7. 1-Hydroxy-2-methyl-2-butenyl 4-diphosphate <=> Isopentenyl diphosphate. 1-Hydroxy-2-methyl-2-butenyl 4-diphosphate + 2 Reduced ferredoxin + 2 H+ <=> Isopentenyl diphosphate + 2 Oxidized ferredoxin + H2O (R05884, EC 1.17.7.4). Catalysed by 4-hydroxy-3-methylbut-2-en-1-yl diphosphate reductase: ispH (BTQ_5533), ispH (BTQ_803).
8. Isopentenyl diphosphate <=> Dimethylallyl diphosphate. Reaction R01123. No gene is listed for this step.

[Lysine biosynthesis, DAP aminotransferase pathway, aspartate => lysine (module M00527, partly present)]
1. L-Aspartate <=> 4-Phospho-L-aspartate. Reaction R00480 (BTQ_1965), as in step 1 of module M00018.
2. 4-Phospho-L-aspartate <=> L-Aspartate 4-semialdehyde. Reaction R02291 (asd), as in step 2 of module M00018.
3. L-Aspartate 4-semialdehyde <=> (2S,4S)-4-Hydroxy-2,3,4,5-tetrahydrodipicolinate. L-Aspartate 4-semialdehyde + Pyruvate <=> (2S,4S)-4-Hydroxy-2,3,4,5-tetrahydrodipicolinate + H2O (R10147, EC 4.3.3.7). Catalysed by 4-hydroxy-tetrahydrodipicolinate synthase: dapA (BTQ_2008), dapA (BTQ_345), BTQ_821.
